A KEGG organism pathway
Organism: Shinella sp. XGS7 (Prokaryotes > Bacteria > Alphaproteobacteria > Shinella)
Genes are placed on KEGG's reference pathway by orthology. The organism may not use every step.
Only part of this genome's gene assignments is listed here.

Genes:
  ppk1 (LHJ69_11495): polyphosphate kinase [K00937; EC 2.7.4.1]
  pnp (LHJ69_17385): polyribonucleotide nucleotidyltransferase [K00962; EC 2.7.7.8]
  pcnB (LHJ69_18870): poly(A) polymerase [K00970; EC 2.7.7.19]
  eno (LHJ69_17600): enolase 1/2/3 [K01689; EC 4.2.1.11]
  rho (LHJ69_18375): transcription termination factor Rho [K03628]
  recQ (LHJ69_02675): ATP-dependent DNA helicase RecQ [K03654; EC 5.6.2.4]
  hfq (LHJ69_20530): host factor-I protein [K03666]
  dnaK (LHJ69_20290): molecular chaperone DnaK [K04043]
  groL (LHJ69_00100): chaperonin GroEL [K04077; EC 5.6.1.7]
  LHJ69_10230: DEAD/DEAH box helicase [K11927; EC 5.6.2.7]
  rnr (LHJ69_20485): ribonuclease R [K12573; EC 3.1.13.1]
  ppk2 (LHJ69_01735): polyphosphate kinase [K22468; EC 2.7.4.34]

This pathway is RNA degradation - Shinella sp. XGS7.
KEGG pathway shin03018
Class: Genetic Information Processing > Folding, sorting and degradation
